Glutamate metabolism in an organism or community that the file does not name
Subsystem of iDT1278_n (alexander-alleman/Azotobactervinelandii_metabolicmodel), a genome-scale metabolic model of an organism or community that the file does not name. It holds 9 reactions and 9 genes.
The model file names no subsystems; reactions are grouped by the subsystem or pathway that their identifiers have in BiGG, VMH, KEGG or MetaCyc, so a group may be only a fragment of its pathway.

reaction | equation | compartment | EC | gene rule | PMID
GLUNpp: Glutaminase | H2O + L-Glutamine => Ammonium + L-Glutamate | periplasm | 1.4.1.13, 1.4.7.1, 3.5.1.2 | Avin_07280 | -
UDPACGLP: UDP N acetylglucosamine diphosphorylase | H+ + N-Acetyl-D-glucosamine 1-phosphate + UTP <=> Diphosphate + UDP-N-acetyl-D-galactosamine | cytosol | 2.7.7.23 | Avin_51740 | -
GLUDy: Glutamate dehydrogenase (NADP) | NADP+ + L-Glutamate + H2O <=> H+ + 2-Oxoglutarate + Ammonium + NADPH | cytosol | 1.4.1.13, 1.4.1.3, 1.4.1.4 | Avin_45200 and Avin_45210 | -
GLUSy: Glutamate synthase (NADPH) | H+ + 2-Oxoglutarate + L-Glutamine + NADPH => NADP+ + 2 L-Glutamate | cytosol | 1.4.1.13 | Avin_45200 and Avin_45210 | -
GLNS: Glutamine synthetase | Ammonium + ATP + L-Glutamate => H+ + ADP + Phosphate + L-Glutamine | cytosol | 6.3.1.2 | Avin_45850 | -
GLUN: Glutaminase | L-Glutamine + H2O => Ammonium + L-Glutamate | cytosol | 1.4.1.13, 1.4.7.1, 3.5.1.2 | Avin_07280 | -
GLUDC: Glutamate Decarboxylase | H+ + L-Glutamate => 4-Aminobutanoate + CO2 | cytosol | 4.1.1.15 | Avin_06890 | -
GLUDxi: Glutamate dehydrogenase  NAD | NAD+ + L-Glutamate + H2O <=> H+ + 2-Oxoglutarate + Ammonium + NADH | cytosol | 1.4.1.2, 1.4.1.3, 1.4.1.4 | Avin_18690 | -
GLUSx: Glutamate synthase  NADH2 | H+ + 2-Oxoglutarate + L-Glutamine + NADH => NAD+ + 2 L-Glutamate | cytosol | 1.4.1.14 | Avin_45210 and Avin_51740 and Avin_04480 and Avin_04500 and Avin_45210 | -